One subsystem of YL45 (AGStecher/OMM12-Resource), a genome-scale metabolic model of Turicimonas muris: 6 reactions and 5 genes.

reaction | equation | compartment | EC | gene rule | PMID
(R)-3-Hydroxytetradecanoly-[acyl-carrier-protein]:UDP-N-acetyl-glucosamine 3-O-(3-hydroxytetradecanoyl)transferase | UDP-N-acetylglucosamine + HMA -> UDP-3-O-(beta-hydroxymyristoyl)-N-acetylglucosamine + ACP | cytosol | 2.3.1.129 | QQQ97140_1 | -
UDP-3-O-[(3R)-3-hydroxymyristoyl]-N-acetylglucosamine amidohydrolase | H2O + UDP-3-O-(beta-hydroxymyristoyl)-N-acetylglucosamine <-> Acetate + UDP-3-O-(beta-hydroxymyristoyl)-D-glucosamine | cytosol | 3.5.1.108 | QQQ95905_1 | -
(3R)-3-hydroxymyristoyl-[acyl-carrier protein]:UDP-3-O-[(3R)-3-hydroxymyristoyl]-alpha-D-glucosamine N-acetyltransferase | UDP-3-O-(beta-hydroxymyristoyl)-D-glucosamine + HMA -> H+ + UDP-2,3-bis(3-hydroxytetradecanoyl)glucosamine + ACP | cytosol | 2.3.1.191 | QQQ97142_1 | -
UDP-2,3-bis[(3R)-3-hydroxymyristoyl]-alpha-D-glucosamine 2,3-bis[(3R)-3-hydroxymyristoyl]-beta-D-glucosaminyl 1-phosphate phosphohydrolase | H2O + UDP-2,3-bis(3-hydroxytetradecanoyl)glucosamine -> 2 H+ + UMP + Lipid X | cytosol | 3.6.1.54 | - | -
UDP-2,3-bis(3-hydroxytetradecanoyl)glucosamine:2,3-bis-(3-hydroxytetradecanoyl)-alpha-D-glucosaminyl-1-phosphate 2,3-bis(3-hydroxytetradecanoyl)-glucosaminyltransferase | UDP-2,3-bis(3-hydroxytetradecanoyl)glucosamine + Lipid X <-> UDP + Lipid A disaccharide | cytosol | 2.4.1.182 | QQQ97139_1 | -
ATP:2,3,2',3'-tetrakis(3-hydroxytetradecanoyl)-D-glucosaminyl-beta-D-1,6-glucosaminyl-alpha-phosphate 4-O'-phosphotransferase | ATP + Lipid A disaccharide -> H+ + ADP + Lipid IV(A) | cytosol | 2.7.1.130 | QQQ98049_1 | -

Subsystem: lipid IVA biosynthesis (H. pylori)